One subsystem of Shigella dysenteriae M131649 SEED model (ModelSEED/ProjectNotebooks), a genome-scale metabolic model of Shigella dysenteriae M131649: 3 reactions and 4 genes.

- Glycine + H+ + Lipoylprotein => CO2 + S-Aminomethyldihydrolipoylprotein in the cytosol. glycine:lipoylprotein oxidoreductase (decarboxylating and (EC 1.4.4.2), encoded by peg.3372.
- Tetrahydrofolate + S-Aminomethyldihydrolipoylprotein => NH3 + 5-10-Methylenetetrahydrofolate + Dihydrolipolprotein in the cytosol. S-aminomethyldihydrolipoylprotein:(6S)-tetrahydrofolate (EC 2.1.2.10), encoded by peg.3373 and peg.3374.
- NAD + Dihydrolipolprotein <=> NADH + H+ + Lipoylprotein in the cytosol. dihydrolipoylprotein:NAD+ oxidoreductase (EC 1.8.1.4), encoded by peg.163 or (peg.3372 and peg.3373) or peg.3373.

Genes: peg.3372, peg.3373, peg.3374, peg.163

Subsystem: Glycine cleavage system